Pseudomonas_aeruginosa_PAO1_SEED_model (yw595/SEED): Reactions with no subsystem (part 3 of 4)
Organism: Pseudomonas aeruginosa PAO1
656 reactions and 461 genes.

reaction | equation | compartment | EC | gene rule | PMID
8-methyl-trans-dec-2-enoyl-ACP:NAD+ oxidoreductase (A-specific) | NADH + H+ + 8-methyl-trans-dec-2-enoyl-ACP → NAD + 8-methyl-decanoyl-ACP | cytosol | 1.3.1.0 | peg.1807 | -
8-methyl-decanoyl-ACP:malonyl-[acyl-carrier-protein] C-acyltransferase (decarboxylating) | H+ + Malonyl-acyl-carrierprotein- + 8-methyl-decanoyl-ACP → CO2 + ACP + 10-methyl-3-oxo-dodecanoyl-ACP | cytosol | 2.3.1.0 | peg.2965 | -
10-methyl-3-oxo-dodecanoyl-ACP:NADP+ oxidoreductase | NADPH + H+ + 10-methyl-3-oxo-dodecanoyl-ACP ⇌ NADP + 10-methyl-3-hydroxy-dodecanoyl-ACP | cytosol | 1.1.1.0 | (peg.2967) or (peg.4784) | -
10-methyl-3-hydroxy-dodecanoyl-ACP hydro-lyase | 10-methyl-3-hydroxy-dodecanoyl-ACP ⇌ H2O + 10-methyl-trans-dodec-2-enoyl-ACP | cytosol | 4.2.1.0 | peg.3645 | -
10-methyl-trans-dodec-2-enoyl-ACP:NAD+ oxidoreductase (A-specific) | NADH + H+ + 10-methyl-trans-dodec-2-enoyl-ACP → NAD + 10-methyl-dodecanoyl-ACP | cytosol | 1.3.1.0 | peg.1807 | -
10-methyl-dodecanoyl-ACP:malonyl-[acyl-carrier-protein] C-acyltransferase (decarboxylating) | H+ + Malonyl-acyl-carrierprotein- + 10-methyl-dodecanoyl-ACP → CO2 + ACP + 12-methyl-3-oxo-tetra-decanoyl-ACP | cytosol | 2.3.1.0 | peg.2965 | -
12-methyl-3-oxo-tetra-decanoyl-ACP:NADP+ oxidoreductase | NADPH + H+ + 12-methyl-3-oxo-tetra-decanoyl-ACP ⇌ NADP + 12-methyl-3-hydroxy-tetra-decanoyl-ACP | cytosol | 1.1.1.0 | (peg.2967) or (peg.4784) | -
12-methyl-3-hydroxy-tetra-decanoyl-ACP hydro-lyase | 12-methyl-3-hydroxy-tetra-decanoyl-ACP ⇌ H2O + 12-methyl-trans-tetra-dec-2-enoyl-ACP | cytosol | 4.2.1.0 | peg.3645 | -
12-methyl-trans-tetra-dec-2-enoyl-ACP:NAD+ oxidoreductase (A-specific) | NADH + H+ + 12-methyl-trans-tetra-dec-2-enoyl-ACP → NAD + 12-methyl-tetra-decanoyl-ACP | cytosol | 1.3.1.0 | peg.1807 | -
12-methyl-tetra-decanoyl-ACP:malonyl-[acyl-carrier-protein] C-acyltransferase (decarboxylating) | H+ + Malonyl-acyl-carrierprotein- + 12-methyl-tetra-decanoyl-ACP → CO2 + ACP + 14-methyl-3-oxo-hexa-decanoyl-ACP | cytosol | 2.3.1.0 | peg.2965 | -
14-methyl-3-oxo-hexa-decanoyl-ACP:NADP+ oxidoreductase | NADPH + H+ + 14-methyl-3-oxo-hexa-decanoyl-ACP ⇌ NADP + 14-methyl-3-hydroxy-hexa-decanoyl-ACP | cytosol | 1.1.1.0 | (peg.2967) or (peg.4784) | -
14-methyl-3-hydroxy-hexa-decanoyl-ACP hydro-lyase | 14-methyl-3-hydroxy-hexa-decanoyl-ACP ⇌ H2O + 14-methyl-trans-hexa-dec-2-enoyl-ACP | cytosol | 4.2.1.0 | peg.3645 | -
14-methyl-trans-hexa-dec-2-enoyl-ACP:NAD+ oxidoreductase (A-specific) | NADH + H+ + 14-methyl-trans-hexa-dec-2-enoyl-ACP → NAD + 14-methyl-hexa-decanoyl-ACP | cytosol | 1.3.1.0 | peg.1807 | -
palmitoyl-1-acylglycerol-3-phosphate O-acyltransferase | Palmitoyl-CoA + 1-hexadecanoyl-sn-glycerol 3-phosphate → CoA + 1,2-dihexadecanoyl-sn-glycerol 3-phosphate | cytosol | 2.3.1.51 | (peg.2537) or (peg.5) | -
diacylglycerol kinase (n-C16:0) | ATP + 1,2-Diacyl-sn-glycerol dihexadecanoyl ⇌ ADP + 1,2-dihexadecanoyl-sn-glycerol 3-phosphate | cytosol | 2.7.1.107 | peg.3603 | -
CDP-diacylglycerol synthetase (n-C16:0) | CTP + 1,2-dihexadecanoyl-sn-glycerol 3-phosphate ⇌ PPi + CDP-1,2-dihexadecanoylglycerol | cytosol | 2.7.7.41 | (peg.2536) or (peg.3651) | -
Phosphatidylserine syntase (n-C16:0) | L-Serine + CDP-1,2-dihexadecanoylglycerol → CMP + H+ + phosphatidylserine dihexadecanoyl | cytosol | 2.7.8.8 | peg.4691 | -
Phosphatidylserine decarboxylase (n-C16:0) | 2 H+ + phosphatidylserine dihexadecanoyl ⇌ CO2 + phosphatidylethanolamine dihexadecanoyl | cytosol | 4.1.1.65 | peg.4954 | -
1-hexadecanoyl-sn-glycerol 3-phosphate O-acyltransferase (n-C16:0) | Palmitoyl-ACP + 1-hexadecanoyl-sn-glycerol 3-phosphate → ACP + 1,2-dihexadecanoyl-sn-glycerol 3-phosphate | cytosol | 2.3.1.51 | (peg.2537) or (peg.5) | -
1-tetradecanoyl-sn-glycerol 3-phosphate O-acyltransferase (n-C14:0) | Myristoyl-ACP + 1-tetradecanoyl-sn-glycerol 3-phosphate → ACP + 1,2-ditetradecanoyl-sn-glycerol 3-phosphate | cytosol | 2.3.1.51 | (peg.2537) or (peg.5) | -
5-methyl-3-oxo-hexanoyl-ACP:NADP+ oxidoreductase | NADPH + H+ + 5-methyl-3-oxo-hexanoyl-ACP ⇌ NADP + 5-methyl-3-hydroxy-hexanoyl-ACP | cytosol | 1.1.1.0 | (peg.2967) or (peg.4784) | -
5-methyl-3-hydroxy-hexanoyl-ACP hydro-lyase | 5-methyl-3-hydroxy-hexanoyl-ACP ⇌ H2O + 5-methyl-trans-hex-2-enoyl-ACP | cytosol | 4.2.1.0 | peg.3645 | -
5-methyl-trans-hex-2-enoyl-ACP:NAD+ oxidoreductase (A-specific) | NADH + H+ + 5-methyl-trans-hex-2-enoyl-ACP → NAD + 5-methyl-hexanoyl-ACP | cytosol | 1.3.1.0 | peg.1807 | -
5-methyl-hexanoyl-ACP:malonyl-[acyl-carrier-protein] C-acyltransferase (decarboxylating) | H+ + Malonyl-acyl-carrierprotein- + 5-methyl-hexanoyl-ACP → CO2 + ACP + 7-methyl-3-oxo-octanoyl-ACP | cytosol | 2.3.1.0 | peg.2965 | -
7-methyl-3-oxo-octanoyl-ACP:NADP+ oxidoreductase | NADPH + H+ + 7-methyl-3-oxo-octanoyl-ACP ⇌ NADP + 7-methyl-3-hydroxy-octanoyl-ACP | cytosol | 1.1.1.0 | (peg.2967) or (peg.4784) | -
7-methyl-3-hydroxy-octanoyl-ACP hydro-lyase | 7-methyl-3-hydroxy-octanoyl-ACP ⇌ H2O + 7-methyl-trans-oct-2-enoyl-ACP | cytosol | 4.2.1.0 | peg.3645 | -
7-methyl-trans-oct-2-enoyl-ACP:NAD+ oxidoreductase (A-specific) | NADH + H+ + 7-methyl-trans-oct-2-enoyl-ACP → NAD + 7-methyl-octanoyl-ACP | cytosol | 1.3.1.0 | peg.1807 | -
7-methyl-octanoyl-ACP:malonyl-[acyl-carrier-protein] C-acyltransferase (decarboxylating) | H+ + Malonyl-acyl-carrierprotein- + 7-methyl-octanoyl-ACP → CO2 + ACP + 9-methyl-3-oxo-decanoyl-ACP | cytosol | 2.3.1.0 | peg.2965 | -
9-methyl-3-oxo-decanoyl-ACP:NADP+ oxidoreductase | NADPH + H+ + 9-methyl-3-oxo-decanoyl-ACP ⇌ NADP + 9-methyl-3-hydroxy-decanoyl-ACP | cytosol | 1.1.1.0 | (peg.2967) or (peg.4784) | -
9-methyl-3-hydroxy-decanoyl-ACP hydro-lyase | 9-methyl-3-hydroxy-decanoyl-ACP ⇌ H2O + 9-methyl-trans-dec-2-enoyl-ACP | cytosol | 4.2.1.0 | peg.3645 | -
9-methyl-trans-dec-2-enoyl-ACP:NAD+ oxidoreductase (A-specific) | NADH + H+ + 9-methyl-trans-dec-2-enoyl-ACP → NAD + 9-methyl-decanoyl-ACP | cytosol | 1.3.1.0 | peg.1807 | -
9-methyl-decanoyl-ACP:malonyl-[acyl-carrier-protein] C-acyltransferase (decarboxylating) | H+ + Malonyl-acyl-carrierprotein- + 9-methyl-decanoyl-ACP → CO2 + ACP + 11-methyl-3-oxo-dodecanoyl-ACP | cytosol | 2.3.1.0 | peg.2965 | -
11-methyl-3-oxo-dodecanoyl-ACP:NADP+ oxidoreductase | NADPH + H+ + 11-methyl-3-oxo-dodecanoyl-ACP ⇌ NADP + 11-methyl-3-hydroxy-dodecanoyl-ACP | cytosol | 1.1.1.0 | (peg.2967) or (peg.4784) | -
11-methyl-3-hydroxy-dodecanoyl-ACP hydro-lyase | 11-methyl-3-hydroxy-dodecanoyl-ACP ⇌ H2O + 11-methyl-trans-dodec-2-enoyl-ACP | cytosol | 4.2.1.0 | peg.3645 | -
11-methyl-trans-dodec-2-enoyl-ACP:NAD+ oxidoreductase (A-specific) | NADH + H+ + 11-methyl-trans-dodec-2-enoyl-ACP → NAD + 11-methyl-dodecanoyl-ACP | cytosol | 1.3.1.0 | peg.1807 | -
11-methyl-dodecanoyl-ACP:malonyl-[acyl-carrier-protein] C-acyltransferase (decarboxylating) | H+ + Malonyl-acyl-carrierprotein- + 11-methyl-dodecanoyl-ACP → CO2 + ACP + 13-methyl-3-oxo-tetra-decanoyl-ACP | cytosol | 2.3.1.0 | peg.2965 | -
13-methyl-3-oxo-tetra-decanoyl-ACP:NADP+ oxidoreductase | NADPH + H+ + 13-methyl-3-oxo-tetra-decanoyl-ACP ⇌ NADP + 13-methyl-3-hydroxy-tetra-decanoyl-ACP | cytosol | 1.1.1.0 | (peg.2967) or (peg.4784) | -
13-methyl-3-hydroxy-tetra-decanoyl-ACP hydro-lyase | 13-methyl-3-hydroxy-tetra-decanoyl-ACP ⇌ H2O + 13-methyl-trans-tetra-dec-2-enoyl-ACP | cytosol | 4.2.1.0 | peg.3645 | -
13-methyl-trans-tetra-dec-2-enoyl-ACP:NAD+ oxidoreductase (A-specific) | NADH + H+ + 13-methyl-trans-tetra-dec-2-enoyl-ACP → NAD + 13-methyl-tetra-decanoyl-ACP | cytosol | 1.3.1.0 | peg.1807 | -
13-methyl-tetra-decanoyl-ACP:malonyl-[acyl-carrier-protein] C-acyltransferase (decarboxylating) | H+ + Malonyl-acyl-carrierprotein- + 13-methyl-tetra-decanoyl-ACP → CO2 + ACP + 15-methyl-3-oxo-hexa-decanoyl-ACP | cytosol | 2.3.1.0 | peg.2965 | -
15-methyl-3-oxo-hexa-decanoyl-ACP:NADP+ oxidoreductase | NADPH + H+ + 15-methyl-3-oxo-hexa-decanoyl-ACP ⇌ NADP + 15-methyl-3-hydroxy-hexa-decanoyl-ACP | cytosol | 1.1.1.0 | (peg.2967) or (peg.4784) | -
15-methyl-3-hydroxy-hexa-decanoyl-ACP hydro-lyase | 15-methyl-3-hydroxy-hexa-decanoyl-ACP ⇌ H2O + 15-methyl-trans-hexa-dec-2-enoyl-ACP | cytosol | 4.2.1.0 | peg.3645 | -
15-methyl-trans-hexa-dec-2-enoyl-ACP:NAD+ oxidoreductase (A-specific) | NADH + H+ + 15-methyl-trans-hexa-dec-2-enoyl-ACP → NAD + 15-methyl-hexa-decanoyl-ACP | cytosol | 1.3.1.0 | peg.1807 | -
4-methyl-3-oxo-pentanoyl-ACP:NADP+ oxidoreductase | NADPH + H+ + 4-methyl-3-oxo-pentanoyl-ACP ⇌ NADP + 4-methyl-3-hydroxy-pentanoyl-ACP | cytosol | 1.1.1.0 | (peg.2967) or (peg.4784) | -
4-methyl-3-hydroxy-pentanoyl-ACP hydro-lyase | 4-methyl-3-hydroxy-pentanoyl-ACP ⇌ H2O + 4-methyl-trans-pent-2-enoyl-ACP | cytosol | 4.2.1.0 | peg.3645 | -
4-methyl-trans-pent-2-enoyl-ACP:NAD+ oxidoreductase (A-specific) | NADH + H+ + 4-methyl-trans-pent-2-enoyl-ACP → NAD + 4-methyl-pentanoyl-ACP | cytosol | 1.3.1.0 | peg.1807 | -
4-methyl-pentanoyl-ACP:malonyl-[acyl-carrier-protein] C-acyltransferase (decarboxylating) | H+ + Malonyl-acyl-carrierprotein- + 4-methyl-pentanoyl-ACP → CO2 + ACP + 6-methyl-3-oxo-heptanoyl-ACP | cytosol | 2.3.1.0 | peg.2965 | -
6-methyl-3-oxo-heptanoyl-ACP:NADP+ oxidoreductase | NADPH + H+ + 6-methyl-3-oxo-heptanoyl-ACP ⇌ NADP + 6-methyl-3-hydroxy-heptanoyl-ACP | cytosol | 1.1.1.0 | (peg.2967) or (peg.4784) | -
6-methyl-3-hydroxy-heptanoyl-ACP hydro-lyase | 6-methyl-3-hydroxy-heptanoyl-ACP ⇌ H2O + 6-methyl-trans-hept-2-enoyl-ACP | cytosol | 4.2.1.0 | peg.3645 | -
6-methyl-trans-hept-2-enoyl-ACP:NAD+ oxidoreductase (A-specific) | NADH + H+ + 6-methyl-trans-hept-2-enoyl-ACP → NAD + 6-methyl-heptanoyl-ACP | cytosol | 1.3.1.0 | peg.1807 | -
6-methyl-heptanoyl-ACP:malonyl-[acyl-carrier-protein] C-acyltransferase (decarboxylating) | H+ + Malonyl-acyl-carrierprotein- + 6-methyl-heptanoyl-ACP → CO2 + ACP + 8-methyl-3-oxo-nonanoyl-ACP | cytosol | 2.3.1.0 | peg.2965 | -
8-methyl-3-oxo-nonanoyl-ACP:NADP+ oxidoreductase | NADPH + H+ + 8-methyl-3-oxo-nonanoyl-ACP ⇌ NADP + 8-methyl-3-hydroxy-nonanoyl-ACP | cytosol | 1.1.1.0 | (peg.2967) or (peg.4784) | -
8-methyl-3-hydroxy-nonanoyl-ACP hydro-lyase | 8-methyl-3-hydroxy-nonanoyl-ACP ⇌ H2O + 8-methyl-trans-non-2-enoyl-ACP | cytosol | 4.2.1.0 | peg.3645 | -
8-methyl-trans-non-2-enoyl-ACP:NAD+ oxidoreductase (A-specific) | NADH + H+ + 8-methyl-trans-non-2-enoyl-ACP → NAD + 8-methyl-nonanoyl-ACP | cytosol | 1.3.1.0 | peg.1807 | -
8-methyl-nonanoyl-ACP:malonyl-[acyl-carrier-protein] C-acyltransferase (decarboxylating) | H+ + Malonyl-acyl-carrierprotein- + 8-methyl-nonanoyl-ACP → CO2 + ACP + 10-methyl-3-oxo-undecanoyl-ACP | cytosol | 2.3.1.0 | peg.2965 | -
10-methyl-3-oxo-undecanoyl-ACP:NADP+ oxidoreductase | NADPH + H+ + 10-methyl-3-oxo-undecanoyl-ACP ⇌ NADP + 10-methyl-3-hydroxy-undecanoyl-ACP | cytosol | 1.1.1.0 | (peg.2967) or (peg.4784) | -
10-methyl-3-hydroxy-undecanoyl-ACP hydro-lyase | 10-methyl-3-hydroxy-undecanoyl-ACP ⇌ H2O + 10-methyl-trans-undec-2-enoyl-ACP | cytosol | 4.2.1.0 | peg.3645 | -
10-methyl-trans-undec-2-enoyl-ACP:NAD+ oxidoreductase (A-specific) | NADH + H+ + 10-methyl-trans-undec-2-enoyl-ACP → NAD + 10-methyl-undecanoyl-ACP | cytosol | 1.3.1.0 | peg.1807 | -
10-methyl-undecanoyl-ACP:malonyl-[acyl-carrier-protein] C-acyltransferase (decarboxylating) | H+ + Malonyl-acyl-carrierprotein- + 10-methyl-undecanoyl-ACP → CO2 + ACP + 12-methyl-3-oxo-tridecanoyl-ACP | cytosol | 2.3.1.0 | peg.2965 | -
12-methyl-3-oxo-tridecanoyl-ACP:NADP+ oxidoreductase | NADPH + H+ + 12-methyl-3-oxo-tridecanoyl-ACP ⇌ NADP + 12-methyl-3-hydroxy-tridecanoyl-ACP | cytosol | 1.1.1.0 | (peg.2967) or (peg.4784) | -
12-methyl-3-hydroxy-tridecanoyl-ACP hydro-lyase | 12-methyl-3-hydroxy-tridecanoyl-ACP ⇌ H2O + 12-methyl-trans-tridec-2-enoyl-ACP | cytosol | 4.2.1.0 | peg.3645 | -
12-methyl-trans-tridec-2-enoyl-ACP:NAD+ oxidoreductase (A-specific) | NADH + H+ + 12-methyl-trans-tridec-2-enoyl-ACP → NAD + 12-methyl-tridecanoyl-ACP | cytosol | 1.3.1.0 | peg.1807 | -
12-methyl-tridecanoyl-ACP:malonyl-[acyl-carrier-protein] C-acyltransferase (decarboxylating) | H+ + Malonyl-acyl-carrierprotein- + 12-methyl-tridecanoyl-ACP → CO2 + ACP + 14-methyl-3-oxo-pentadecanoyl-ACP | cytosol | 2.3.1.0 | peg.2965 | -
14-methyl-3-oxo-pentadecanoyl-ACP:NADP+ oxidoreductase | NADPH + H+ + 14-methyl-3-oxo-pentadecanoyl-ACP ⇌ NADP + 14-methyl-3-hydroxy-pentadecanoyl-ACP | cytosol | 1.1.1.0 | (peg.2967) or (peg.4784) | -
14-methyl-3-hydroxy-pentadecanoyl-ACP hydro-lyase | 14-methyl-3-hydroxy-pentadecanoyl-ACP ⇌ H2O + 14-methyl-trans-pentadec-2-enoyl-ACP | cytosol | 4.2.1.0 | peg.3645 | -
14-methyl-trans-pentadec-2-enoyl-ACP:NAD+ oxidoreductase (A-specific) | NADH + H+ + 14-methyl-trans-pentadec-2-enoyl-ACP → NAD + 14-methyl-pentadecanoyl-ACP | cytosol | 1.3.1.0 | peg.1807 | -
Indole-3-acetamide amidohydrolase | H2O + Indole-3-acetamide → NH3 + Indoleacetate | cytosol | 3.5.1.4 | (peg.3366) or (peg.3598) | -
FACOAL170(ISO) | ATP + CoA + H+ + fa11 → PPi + AMP + fa11coa | cytosol | 6.2.1.3 | (peg.1618) or (peg.2557) or (peg.3299 and peg.3300) or (peg.3859) | -
Ammonia transport via diffusion | NH3 [extracellular] ⇌ NH3 [cytosol] | several | - | peg.5284 | -
Heme O synthase | H2O + Heme + Farnesyldiphosphate ⇌ PPi + hemeO | cytosol | 2.5.1.- | (peg.113) or (peg.1322) | -
Dipeptide transport via ABC system (met-ala) | H2O [cytosol] + ATP [cytosol] + met-L-ala-L [extracellular] → ADP [cytosol] + Phosphate [cytosol] + H+ [cytosol] + met-L-ala-L [cytosol] | several | 3.A.1.5.- | (peg.1810) or (peg.4496 and peg.4497) or (peg.4500 and peg.4502 and peg.4503 and peg.4504 and peg.4505 and peg.4506) or (peg.5314) | -
4-hydroxyphenylacetate,NADH:oxygen oxidoreductase (3-hydroxylating) | NADH + O2 + H+ + 4-Hydroxyphenylacetate → H2O + NAD + Homoprotocatechuate | cytosol | 1.14.13.3 | peg.4090 | -
L-Valine-ABC transport | H2O [cytosol] + ATP [cytosol] + L-Valine [extracellular] → ADP [cytosol] + Phosphate [cytosol] + H+ [cytosol] + L-Valine [cytosol] | several | 3.6.3.22 | peg.4906 and peg.4907 and peg.4908 and peg.4909 and peg.4910 | -
L-valine transport in via proton symport | H+ [extracellular] + L-Valine [extracellular] ⇌ H+ [cytosol] + L-Valine [cytosol] | several | - | (peg.1591) or (peg.1971) | -
Sarcosine:oxygen oxidoreductase (demethylating) | H2O + O2 + Sarcosine → H2O2 + Glycine + Formaldehyde | cytosol | 1.5.3.1 | (peg.1489) or (peg.5413 and peg.5415 and peg.5416) | -
Dipeptide transport via ABC system (ala-leu) | H2O [cytosol] + ATP [cytosol] + Ala-Leu [extracellular] → ADP [cytosol] + Phosphate [cytosol] + H+ [cytosol] + Ala-Leu [cytosol] | several | 3.6.3.23, 3.A.1.5.- | (peg.1810) or (peg.4496 and peg.4497) or (peg.4500 and peg.4502 and peg.4503 and peg.4504 and peg.4505 and peg.4506) or (peg.5314) | -
Deoxyribose transport via ABC system | H2O [cytosol] + ATP [cytosol] + Thyminose [extracellular] → ADP [cytosol] + Phosphate [cytosol] + H+ [cytosol] + Thyminose [cytosol] | several | 3.6.3.17 | peg.1946 and peg.1947 and peg.1948 | -
Betaine-ABC transport | H2O [cytosol] + ATP [cytosol] + BET [extracellular] → ADP [cytosol] + Phosphate [cytosol] + H+ [cytosol] + BET [cytosol] | several | 3.A.1.12.- | (peg.30) or (peg.5373 and peg.5374 and peg.5375) | -
magnesium transport in/out via permease (no H+) | Mg_Mg [extracellular] → Mg_Mg [cytosol] | several | 1.A.35.-.- | peg.5265 | -
2,3-Dihydroxy-3-methylbutanoate:NADP+ oxidoreductase (isomerizing) | NADPH + H+ + ALCTT ⇌ NADP + 2,3-Dihydroxy-isovalerate | cytosol | 1.1.1.86 | peg.4692 | -
Gly-Cys ABC transporters | H2O [cytosol] + ATP [cytosol] + Gly-Cys [extracellular] → ADP [cytosol] + Phosphate [cytosol] + Gly-Cys [cytosol] | several | 3.A.1.5.- | (peg.1810) or (peg.4496 and peg.4497) or (peg.4500 and peg.4502 and peg.4503 and peg.4504 and peg.4505 and peg.4506) or (peg.5314) | -
NAD(P) transhydrogenase | NADH [cytosol] + NADP [cytosol] + 2 H+ [extracellular] ⇌ NAD [cytosol] + NADPH [cytosol] + 2 H+ [cytosol] | several | 1.6.1.1 | (peg.195 and peg.196 and peg.197) or (peg.2991) | -
L-methionine R-oxide transport via ABC system | H2O [cytosol] + ATP [cytosol] + L-methionine R-oxide [extracellular] → ADP [cytosol] + Phosphate [cytosol] + H+ [cytosol] + L-methionine R-oxide [cytosol] | several | - | (peg.3930) or (peg.5500 and peg.5501 and peg.5502) | -
choline transport via proton symport | H+ [extracellular] + Choline [extracellular] → H+ [cytosol] + Choline [cytosol] | several | - | (peg.3932) or (peg.5288) or (peg.5372) | -
choline dehydrogenase | NAD + Choline ⇌ NADH + H+ + Betaine aldehyde | cytosol | 1.1.1.1 | (peg.4099) or (peg.5369) | -
L-Leucine-ABC transport | H2O [cytosol] + ATP [cytosol] + L-Leucine [extracellular] → ADP [cytosol] + Phosphate [cytosol] + H+ [cytosol] + L-Leucine [cytosol] | several | 3.6.3.22 | peg.4906 and peg.4907 and peg.4908 and peg.4909 and peg.4910 | -
ATP:lipoate adenylyltransferase | ATP + H+ + Lipoate ⇌ PPi + Lipoyl-AMP | cytosol | 2.7.7.63 | peg.4286 | -
Hypoxanthine ion-coupled transport | H+ [extracellular] + HYXN [extracellular] ⇌ H+ [cytosol] + HYXN [cytosol] | several | - | (peg.1520) or (peg.4717) | -
Xanthine:NAD+ oxidoreductase | H2O + NAD + HYXN ⇌ NADH + H+ + XAN | cytosol | 1.17.1.4 | (peg.1524 and peg.1525) or (peg.1931 and peg.1932 and peg.1933) | -
Xanthine ion-coupled transport | H+ [extracellular] + XAN [extracellular] ⇌ H+ [cytosol] + XAN [cytosol] | several | 2.A.40.-.- | peg.166 | -
xanthine:NAD+ oxidoreductase | H2O + NAD + XAN ⇌ NADH + H+ + Urate | cytosol | 1.17.1.4 | (peg.1524 and peg.1525) or (peg.1931 and peg.1932 and peg.1933) | -
NCAIR synthetase and NCAIR mutase | ATP + H2CO3 + AIR → ADP + Phosphate + H+ + 5'-Phosphoribosyl-4-carboxy-5-aminoimidazole | cytosol | - | peg.5422 and peg.5423 | -
ATP synthase (four protons for one ATP) | ADP [cytosol] + Phosphate [cytosol] + 4 H+ [extracellular] ⇌ H2O [cytosol] + ATP [cytosol] + 3 H+ [cytosol] | several | 3.6.3.14, 7.1.2.2 | peg.5550 and peg.5551 and peg.5552 and peg.5553 and peg.5554 and peg.5555 and peg.5556 and peg.5557 and peg.5558 | -
NG,NG-Dimethyl-L-arginine dimethylamidohydrolase | H2O + NG,NG-Dimethyl-L-arginine → Citrulline + (CH3)2NH | cytosol | 3.5.3.18 | peg.1196 | -
Vitamin ABC transport | H2O [cytosol] + ATP [cytosol] + Vitamin B12 [extracellular] → ADP [cytosol] + Phosphate [cytosol] + H+ [cytosol] + Vitamin B12 [cytosol] | several | - | peg.2912 and peg.4044 | -
ATP:D-tagatose-6-phosphate 1-phosphotransferase | ATP + D-Tagatose 6-phosphate ⇌ ADP + D-Tagatose 1,6-biphosphate | cytosol | 2.7.1.144 | peg.3561 | -
Imidazole acetaldehyde:NAD+ oxidoreductase | H2O + NAD + Imidazole acetaldehyde ⇌ NADH + 2 H+ + 4-Imidazoleacetate | cytosol | 1.2.1.3 | (peg.1984) or (peg.220) or (peg.367) or (peg.4021) or (peg.4188) or (peg.5309) | -
SERt2 | L-Serine [extracellular] + H+ [extracellular] ⇌ L-Serine [cytosol] + H+ [cytosol] | several | 2.A.42.-.- | peg.790 | -
nitric oxide, NADPH2:oxygen oxidoreductase | NADPH + 2 O2 + 2 NO ⇌ NADP + H+ + 2 Nitrate | cytosol | 1.14.12.17 | peg.2664 | -
nitric oxide, NAD(P)H2:oxygen oxidoreductase | NADH + 2 O2 + 2 NO ⇌ NAD + H+ + 2 Nitrate | cytosol | 1.14.12.17 | peg.2664 | -
nitrate transport in via proton symport | H+ [extracellular] + Nitrate [extracellular] ⇌ H+ [cytosol] + Nitrate [cytosol] | several | - | (peg.1784) or (peg.3875 and peg.3876) | -
Potassium ABC transporter | H2O [cytosol] + ATP [cytosol] + K+ [extracellular] → ADP [cytosol] + Phosphate [cytosol] + H+ [cytosol] + K+ [cytosol] | several | 3.6.3.10, 3.6.3.12, 7.2.2.d | peg.1634 and peg.1635 and peg.1636 | -
Malate transport via proton symport (2 H) | 2 H+ [extracellular] + L-Malate [extracellular] ⇌ 2 H+ [cytosol] + L-Malate [cytosol] | several | - | peg.1184 | -
methanesulfonate transport via ABC system | H2O [cytosol] + ATP [cytosol] + methanesulfonate [extracellular] → ADP [cytosol] + Phosphate [cytosol] + H+ [cytosol] + methanesulfonate [cytosol] | several | - | (peg.2599) or (peg.3442 and peg.3443 and peg.3445 and peg.3447 and peg.3448 and peg.3449) | -
FMNH2-dependent monooxygenase (methanesulfonate) | O2 + FMNH2 + methanesulfonate → H2O + FMN + Formaldehyde + Sulfite | cytosol | 1.14.14.34 | (peg.2598 and peg.2600) or (peg.3444) | -
FMNH2:NADP+ oxidoreductase | NADPH + FMN + H+ → NADP + FMNH2 | cytosol | 1.5.1.29 | (peg.2357) or (peg.3446) | -
FMNH2-dependent monooxygenase (sulfoacetate) | O2 + FMNH2 + Sulfoacetate → H2O + Glyoxalate + FMN + Sulfite | cytosol | - | (peg.2598 and peg.2600) or (peg.3444) | -
FMNH2:NAD+ oxidoreductase | NADH + FMN + H+ → NAD + FMNH2 | cytosol | 1.5.1.29 | (peg.2357) or (peg.3446) | -
FMN-dependent monooxygenase (hexanesulfonate) | O2 + FMNH2 + hexanesulfonate → H2O + FMN + Sulfite + hexanal | cytosol | - | (peg.2598 and peg.2600) or (peg.3444) | -
FMN-dependent monooxygenase (taurine) | O2 + Taurine + FMNH2 → H2O + FMN + Sulfite + Aminoacetaldehyde | cytosol | 1.14.14.5 | (peg.2598 and peg.2600) or (peg.3444) | -
FMNH2-dependent monooxygenase | O2 + FMNH2 + Isethionate → H2O + FMN + Sulfite + Glycolaldehyde | cytosol | 1.14.14.5 | (peg.2598 and peg.2600) or (peg.3444) | -
glycolaldehyde:NAD+ oxidoreductase | H2O + NAD + Glycolaldehyde ⇌ NADH + 2 H+ + Glycolate | cytosol | 1.2.1.21 | GAPFILLING | -
(S)-2-Hydroxy-acid:oxygen 2-oxidoreductase | O2 + Glycolate → H2O2 + Glyoxalate | cytosol | 1.1.3.15 | peg.5352 | -
FMNH2-dependent monooxygenase (ethanesulfonate) | O2 + FMNH2 + ethanesulfonate → H2O + FMN + Acetaldehyde + Sulfite | cytosol | - | (peg.2598 and peg.2600) or (peg.3444) | -
FMNH2-dependent monooxygenase (butanesulfonate) | O2 + FMNH2 + butanesulfonate → H2O + FMN + Sulfite + Butanal | cytosol | 1.14.14.5 | (peg.2598 and peg.2600) or (peg.3444) | -
Orthophosphate-ABC transport | H2O [cytosol] + ATP [cytosol] + Phosphate [extracellular] ⇌ ADP [cytosol] + 2 Phosphate [cytosol] + H+ [cytosol] | several | 3.6.3.27, 3.A.1.7.-, 7.3.2.1 | peg.5363 and peg.5365 and peg.5366 and peg.5364 | -
D-Glucuronolactone:NAD+ oxidoreductase | 2 H2O + NAD + Glucurone ⇌ NADH + 3 H+ + D-Glucarate | cytosol | 1.2.1.3 | peg.2217 | -
3-Oxooctodecanoyl-ACP:malonyl-[acyl-carrier-protein] C-acyltransferase (decarboxylating) | H+ + hexadecanoyl-acp + Malonyl-acyl-carrierprotein- → CO2 + ACP + 3-Oxooctodecanoyl-ACP | cytosol | 2.3.1.0 | peg.2965 | -
3-Hydroxyoctodecanoyl-ACP:NADP+ oxidoreductase | NADPH + H+ + 3-Oxooctodecanoyl-ACP ⇌ NADP + 3-Hydroxyoctodecanoyl-ACP | cytosol | 1.1.1.0 | (peg.2967) or (peg.4784) | -
trans-Octodec-2-enoyl-ACP hydro-lyase | 3-Hydroxyoctodecanoyl-ACP ⇌ H2O + trans-Octodec-2-enoyl-ACP | cytosol | 4.2.1.0 | peg.3645 | -
trans-Octodec-2-enoyl-ACP:NAD+ oxidoreductase (A-specific) | NADH + H+ + trans-Octodec-2-enoyl-ACP → NAD + Octodecanoyl-ACP | cytosol | 1.3.1.0 | peg.1807 | -
iron (II) transport via ABC system | H2O [cytosol] + ATP [cytosol] + Fe2+ [extracellular] → ADP [cytosol] + Phosphate [cytosol] + H+ [cytosol] + Fe2+ [cytosol] | several | - | peg.4358 | -
Fe(II):oxygen oxidoreductase | O2 + 4 H+ + 4 Fe2+ ⇌ 2 H2O + 4 fe3 | cytosol | 1.16.3.1 | peg.963 | -
(S)-3-Hydroxytetradecanoyl-CoA hydro-lyase | (S)-3-Hydroxytetradecanoyl-CoA ⇌ H2O + (2E)-Tetradecenoyl-CoA | cytosol | 4.2.1.17 | (peg.1241) or (peg.2767) or (peg.2841) or (peg.3014) or (peg.3426) or (peg.4330) or (peg.4977) or (peg.5185) | -
acyl-CoA dehydrogenase (tetradecanoyl-CoA) | NADH + H+ + (2E)-Tetradecenoyl-CoA → NAD + Myristoyl-CoA | cytosol | 1.3.99.3 | (peg.1632) or (peg.2815) or (peg.4435) or (peg.4976) | -
Gly-Try ABC transporters | H2O [cytosol] + ATP [cytosol] + Gly-Tyr [extracellular] → ADP [cytosol] + Phosphate [cytosol] + Gly-Tyr [cytosol] | several | 3.A.1.5.- | (peg.1810) or (peg.4496 and peg.4497) or (peg.4500 and peg.4502 and peg.4503 and peg.4504 and peg.4505 and peg.4506) or (peg.5314) | -
Sulfate-ABC transport | H2O [cytosol] + ATP [cytosol] + Sulfate [extracellular] → ADP [cytosol] + Phosphate [cytosol] + Sulfate [cytosol] + H+ [cytosol] | several | 3.6.3.25 | peg.281 and peg.282 and peg.283 and peg.284 | -
sulfate transport in via proton symport | Sulfate [extracellular] + H+ [extracellular] ⇌ Sulfate [cytosol] + H+ [cytosol] | several | 2.A.53.-.- | (peg.2563) or (peg.29) | -
Sulfate adenyltransferase | H2O + ATP + GTP + Sulfate ⇌ Phosphate + PPi + GDP + APS | cytosol | 2.7.7.4 | peg.4442 and peg.4443 | -
Nicotinate D-ribonucleoside:orthophosphate ribosyltransferase | Phosphate + Nicotinate D-ribonucleoside ⇌ Niacin + Ribose 1-phosphate | cytosol | 2.4.2.1 | peg.313 | -
N-Ribosylnicotinamide:orthophosphate ribosyltransferase | Phosphate + N-Ribosylnicotinamide ⇌ Nicotinamide + Ribose 1-phosphate | cytosol | 2.4.2.1 | peg.313 | -
NADH dehydrogenase (ubiquinone-8 & 3.5 protons) | NADH [cytosol] + 4.5 H+ [cytosol] + Ubiquinone-8 [cytosol] ⇌ NAD [cytosol] + 3.5 H+ [extracellular] + Ubiquinol-8 [cytosol] | several | 1.6.5.3 | (peg.1884) or (peg.2637 and peg.2638 and peg.2639 and peg.2640 and peg.2641 and peg.2642 and peg.2643 and peg.2644 and peg.2645 and peg.2646 and peg.2647 and peg.2648 and peg.2649) | -
Pyridoxine:oxygen oxidoreductase (deaminating) | O2 + Pyridoxol → H2O2 + Pyridoxal | cytosol | 1.1.3.12 | peg.3709 | -
FACOAL140(ISO) | ATP + CoA + H+ + fa1 → PPi + AMP + fa1coa | cytosol | 6.2.1.3 | (peg.1618) or (peg.2557) or (peg.3299 and peg.3300) or (peg.3859) | -
Isethionate transport via ABC system | H2O [cytosol] + ATP [cytosol] + Isethionate [extracellular] → ADP [cytosol] + Phosphate [cytosol] + H+ [cytosol] + Isethionate [cytosol] | several | - | (peg.2599) or (peg.3442 and peg.3443 and peg.3445 and peg.3447 and peg.3448 and peg.3449) | -
3-Phospho-D-glyceroyl phosphate phosphohydrolase | H2O + 1,3-Bisphospho-D-glycerate → Phosphate + 2 H+ + 3-Phosphoglycerate | cytosol | 3.6.1.7 | peg.955 | -
NADH dehydrogenase (ubiquinone-8 ) | NADH + H+ + Ubiquinone-8 → NAD + Ubiquinol-8 | cytosol | 1.6.5.2, 1.6.5.3, 1.6.5.9 | (peg.2691) or (peg.4538) | -
Dipeptide transport via ABC system (gly-glu) | H2O [cytosol] + ATP [cytosol] + gly-glu-L [extracellular] → ADP [cytosol] + Phosphate [cytosol] + H+ [cytosol] + gly-glu-L [cytosol] | several | - | (peg.1810) or (peg.4496 and peg.4497) or (peg.4500 and peg.4502 and peg.4503 and peg.4504 and peg.4505 and peg.4506) or (peg.5314) | -
Spermidine-ABC transport | H2O [cytosol] + ATP [cytosol] + Spermidine [extracellular] → ADP [cytosol] + Phosphate [cytosol] + H+ [cytosol] + Spermidine [cytosol] | several | 3.6.3.31 | (peg.204 and peg.205 and peg.206 and peg.207 and peg.296) or (peg.204 and peg.205 and peg.206 and peg.207 and peg.301 and peg.302 and peg.303 and peg.304 and peg.305) or (peg.296 and peg.324 and peg.325 and peg.326 and peg.327) or (peg.296 and peg.3607 and peg.3608 and peg.3609 and peg.3610) or (peg.296 and peg.603 and peg.604 and peg.605 and peg.606 and peg.607) or (peg.301 and peg.302 and peg.303 and peg.304 and peg.305 and peg.324 and peg.325 and peg.326 and peg.327) or (peg.301 and peg.302 and peg.303 and peg.304 and peg.305 and peg.3607 and peg.3608 and peg.3609 and peg.3610) or (peg.301 and peg.302 and peg.303 and peg.304 and peg.305 and peg.603 and peg.604 and peg.605 and peg.606 and peg.607) | -
manganese transport in via proton symport | Mn2+ [extracellular] + H+ [extracellular] → Mn2+ [cytosol] + H+ [cytosol] | several | 2.A.55.-.- | (peg.4334) or (peg.810) | -
Urea-1-carboxylate amidohydrolase | H2O + 3 H+ + Allophanate → 2 CO2 + 2 NH3 | cytosol | 3.5.1.54 | peg.4510 | -
NAD kinase (dTTP) | NAD + TTP ⇌ NADP + dTDP | cytosol | 2.7.1.23 | peg.3088 | -
rhamnosyltransferase I (LPS core biosynthesis) | dTDP-rhamnose + kdo-phospho-heptosyl-phospho-heptosyl-heptosyl-kdo2-lipidA ⇌ dTDP + inner core oligosaccharide lipid A | cytosol | - | INITIALGAPFILLING | -
glucosyltransferase I (LPS core synthesis) | UDP-glucose + inner core oligosaccharide lipid A ⇌ UDP + glucosyl-inner core oligosaccharide lipid A | cytosol | 2.4.1.- | peg.5007 | -
galactosyltransferase I (LPS core synthesis) | UDP-glucose + glucosyl-inner core oligosaccharide lipid A ⇌ UDP + galactosyl-glucosyl-inner core oligosaccharide lipid A | cytosol | 2.4.1.- | INITIALGAPFILLING | -
glucosyltransferase II (LPS core synthesis) | UDP-glucose + galactosyl-glucosyl-inner core oligosaccharide lipid A ⇌ UDP + glucosyl-galactosyl-glucosyl-inner core oligosaccharide lipid A | cytosol | 2.4.1.- | INITIALGAPFILLING | -
glucosyltransferase III (LPS core synthesis) | UDP-glucose + glucosyl-galactosyl-glucosyl-inner core oligosaccharide lipid A ⇌ UDP + glucosyl-glucosyl-galactosyl-glucosyl-inner core oligosaccharide lipid A | cytosol | 2.4.1.- | INITIALGAPFILLING | -
heptosyltransferase IV (LPS core synthesis) | ADP-L-glycero-D-manno-heptose + glucosyl-glucosyl-galactosyl-glucosyl-inner core oligosaccharide lipid A ⇌ ADP + core oligosaccharide lipid A | cytosol | 2.4.1.56 | INITIALGAPFILLING | -
butanoate transport in via proton symport | H+ [extracellular] + Butyrate [extracellular] ⇌ H+ [cytosol] + Butyrate [cytosol] | several | - | peg.2002 | -
molybdate transport via ABC system | H2O [cytosol] + ATP [cytosol] + Molybdate [extracellular] → ADP [cytosol] + Phosphate [cytosol] + H+ [cytosol] + Molybdate [cytosol] | several | 3.6.3.29, 3.A.1.8.- | peg.1862 and peg.1863 and peg.1864 | -
Glutathione:hydrogen-peroxide oxidoreductase | H2O2 + 2 GSH → 2 H2O + Oxidized glutathione | cytosol | 1.11.1.9 | peg.1288 | -
glutathione:NADP+ oxidoreductase | NADP + 2 GSH ⇌ NADPH + H+ + Oxidized glutathione | cytosol | 1.8.1.7 | peg.2025 | -
glucuronate transport in via proton symport | H+ [extracellular] + Glucuronate [extracellular] ⇌ H+ [cytosol] + Glucuronate [cytosol] | several | 2.A.1.14.- | peg.242 | -
sulfoacetate transport via ABC system | H2O [cytosol] + ATP [cytosol] + Sulfoacetate [extracellular] → ADP [cytosol] + Phosphate [cytosol] + H+ [cytosol] + Sulfoacetate [cytosol] | several | - | (peg.2599) or (peg.3442 and peg.3443 and peg.3445 and peg.3447 and peg.3448 and peg.3449) | -
(S)-3-Hydroxyhexadecanoyl-CoA:NAD+ oxidoreductase | NAD + (S)-3-Hydroxyhexadecanoyl-CoA ⇌ NADH + H+ + 3-Oxopalmitoyl-CoA | cytosol | 1.1.1.35 | peg.5185 | -
D-serine transport in/out via proton symport | H+ [extracellular] + D-Serine [extracellular] ⇌ H+ [cytosol] + D-Serine [cytosol] | several | 2.A.3.1.- | peg.790 | -
L-Histidine-ABC transport | H2O [cytosol] + ATP [cytosol] + L-Histidine [extracellular] → ADP [cytosol] + Phosphate [cytosol] + H+ [cytosol] + L-Histidine [cytosol] | several | 3.6.3.21 | peg.2923 and peg.2924 and peg.2925 and peg.2926 | -
potassium transport out via proton antiport | H+ [extracellular] + K+ [cytosol] ⇌ H+ [cytosol] + K+ [extracellular] | several | 2.A.37.-.- | (peg.16) or (peg.3210) | -
(S)-Hydroxyoctanoyl-CoA:NAD+ oxidoreductase | NAD + (S)-Hydroxyoctanoyl-CoA ⇌ NADH + H+ + 3-Oxooctanoyl-CoA | cytosol | 1.1.1.35 | peg.5185 | -
formate dehydrogenase (quinone-8: 2 protons) | Formate [cytosol] + 3 H+ [cytosol] + Ubiquinone-8 [cytosol] → CO2 [cytosol] + 2 H+ [extracellular] + Ubiquinol-8 [cytosol] | several | 1.2.2.1 | peg.4808 and peg.4809 and peg.5685 | -
4-Nitrophenyl phosphate phosphohydrolase | H2O + 4-Nitrophenyl phosphate → Phosphate + H+ + PNP | cytosol | 3.1.3.1 | peg.3296 | -
FACOAL150(anteiso) | ATP + CoA + H+ + fa4 → PPi + AMP + fa4coa | cytosol | 6.2.1.3 | (peg.1618) or (peg.2557) or (peg.3299 and peg.3300) or (peg.3859) | -
(S)-3-hydroxyacyl-CoA:NAD+ oxidoreductase | NAD + (3S)-3-Hydroxyadipyl-CoA ⇌ NADH + H+ + 3-Oxoadipyl-CoA | cytosol | 1.1.1.35 | peg.5185 | -
4-Aminobutyraldehyde:NAD+ oxidoreductase | H2O + NADP + 4-Aminobutanal ⇌ NADPH + 2 H+ + GABA | cytosol | 1.2.1.3 | (peg.1984) or (peg.220) or (peg.367) or (peg.4021) or (peg.4188) or (peg.5309) | -
4-aminobutanal:NAD+ 1-oxidoreductase | H2O + NAD + 4-Aminobutanal ⇌ NADH + 2 H+ + GABA | cytosol | 1.2.1.3 | (peg.1984) or (peg.220) or (peg.367) or (peg.4021) or (peg.4188) or (peg.5309) | -
(S)-3-Hydroxydodecanoyl-CoA:NAD+ oxidoreductase | NAD + (S)-3-Hydroxydodecanoyl-CoA ⇌ NADH + H+ + 3-Oxododecanoyl-CoA | cytosol | 1.1.1.35 | peg.5185 | -